Muricomes_sp000509105_MODEL (pavan-kumar-s/community_modelling): Pantothenate and CoA biosynthesis
Organism: an organism or community that the file does not name
9 reactions and 9 genes.
The model file names no subsystems; reactions are grouped by the subsystem or pathway that their identifiers have in BiGG, VMH, KEGG or MetaCyc, so a group may be only a fragment of its pathway.

1. ATP:pantothenate 4'-phosphotransferase, EC 2.7.1.33
   ATP + PAN => ADP + H+ + 4-phosphopantothenate  (cytosol)
   Genes: Muricomes_sp000509105.CDS.4175

2. ATP:pantothenate 4'-phosphotransferase, EC 2.7.1.33
   ATP + N-Pantothenoylcysteine => ADP + H+ + (R)-4'-Phosphopantothenoyl-L-cysteine  (cytosol)
   Genes: Muricomes_sp000509105.CDS.4175

3. (R)-Pantoate:NADP+ 2-oxidoreductase, EC 1.1.1.169
   NADP + Pantoate <=> NADPH + H+ + 2-Dehydropantoate  (cytosol)
   Genes: Muricomes_sp000509105.CDS.4347 and Muricomes_sp000509105.CDS.4602

4. ATP:pantothenate 4'-phosphotransferase, EC 2.7.1.33, 2.7.1.34
   ATP + Pantetheine => ADP + H+ + Phosphopantetheine  (cytosol)
   Genes: Muricomes_sp000509105.CDS.4175

5. ATP:pantetheine-4'-phosphate adenylyltransferase, EC 2.7.7.3
   ATP + Phosphopantetheine => PPi + Dephospho-CoA  (cytosol)
   Genes: Muricomes_sp000509105.CDS.3175 and Muricomes_sp000509105.CDS.2266

6. ATP:dephospho-CoA 3'-phosphotransferase, EC 2.7.1.24
   ATP + Dephospho-CoA => ADP + CoA + H+  (cytosol)
   Genes: Muricomes_sp000509105.CDS.3195

7. 2,3-Dihydroxy-3-methylbutanoate:NADP+ oxidoreductase (isomerizing), EC 1.1.1.86
   NADPH + H+ + ALCTT <=> NADP + 2,3-Dihydroxy-isovalerate  (cytosol)
   Genes: Muricomes_sp000509105.CDS.3365 and Muricomes_sp000509105.CDS.4600

8. 2,3-Dihydroxy-3-methylbutanoate hydro-lyase, EC 4.2.1.9
   2,3-Dihydroxy-isovalerate => H2O + 3-Methyl-2-oxobutanoate  (cytosol)
   Genes: Muricomes_sp000509105.CDS.2127

9. CoA:apo-[acyl-carrier-protein] pantetheinephosphotransferase, EC 2.7.8.-, 2.7.8.7
   apo-ACP + CoA => ACP + Adenosine 3-5-bisphosphate  (cytosol)